A KEGG organism pathway
Organism: Polaribacter sp. BM10 (Prokaryotes > Bacteria > Bacteroidota > Polaribacter)
Derived from the reference map by orthology, which does not show that the pathway is active here.

## Reaction sequence 1 (genes listed for only part of it)
Step 1: L-Tyrosine <=> 3-(4-Hydroxyphenyl)pyruvate. L-Tyrosine + 2-Oxoglutarate <=> 3-(4-Hydroxyphenyl)pyruvate + L-Glutamate (R00734, EC 2.6.1.1, 2.6.1.9). Catalysed by aspartate aminotransferase: BXQ17_06900, BXQ17_01710; histidinol-phosphate aminotransferase: BXQ17_08515, BXQ17_02825.
Step 2: 3-(4-Hydroxyphenyl)pyruvate => Homogentisate. 3-(4-Hydroxyphenyl)pyruvate + Oxygen <=> Homogentisate + CO2 (R02521, EC 1.13.11.27). Catalysed by 4-hydroxyphenylpyruvate dioxygenase: BXQ17_09525.
Step 3: Homogentisate => 4-Maleylacetoacetate. Homogentisate + Oxygen <=> 4-Maleylacetoacetate (R02519, EC 1.13.11.5). Catalysed by homogentisate 1,2-dioxygenase: BXQ17_09535.
Step 4: 4-Maleylacetoacetate => 4-Fumarylacetoacetate. Reaction R03181. No gene is listed for this step.
Step 5: 4-Fumarylacetoacetate => Acetoacetate + Fumarate. Acetoacetate + Fumarate <=> 4-Fumarylacetoacetate + H2O (R01364, EC 3.7.1.2). Catalysed by fumarylacetoacetase: BXQ17_02960.

## Further reactions
5-Carboxymethyl-2-hydroxymuconate <=> 5-Carboxy-2-oxohept-3-enedioate (R04379, EC 5.3.3.10). Catalysed by 5-carboxymethyl-2-hydroxymuconate isomerase: BXQ17_00295.
3-Fumarylpyruvate => Pyruvate + Fumarate. 3-Fumarylpyruvate + H2O <=> Fumarate + Pyruvate (R01085, EC 3.7.1.20). Catalysed by fumarylpyruvate hydrolase: BXQ17_02165.
Succinate semialdehyde => Succinate. Succinate semialdehyde + NAD+ + H2O <=> Succinate + NADH + H+ (R00713, EC 1.2.1.16). Catalysed by succinate-semialdehyde dehydrogenase / glutarate-semialdehyde dehydrogenase: BXQ17_00570, BXQ17_14095.
Succinate semialdehyde => Succinate. Succinate semialdehyde + NADP+ + H2O <=> Succinate + NADPH + H+ (R00714, EC 1.2.1.16, 1.2.1.79). Catalysed by succinate-semialdehyde dehydrogenase / glutarate-semialdehyde dehydrogenase: BXQ17_00570, BXQ17_14095.

Name of this pathway: Tyrosine metabolism - Polaribacter sp. BM10
KEGG pathway pola00350
Class: Metabolism > Amino acid metabolism
